Tepidimicrobiaceae_MAG_04__testmultiplegenomes_RAST_fbamodel_SEED_model (TheMEMOLab/SalmonMicrobialGenomeAtlas_SMGA): Pentose phosphate pathway
Organism: an organism or community that the file does not name
8 reactions and 9 genes.
The model file names no subsystems; reactions are grouped by the subsystem or pathway that their identifiers have in BiGG, VMH, KEGG or MetaCyc, so a group may be only a fragment of its pathway.

- ATP + D-Ribose => ADP + H+ + ribose-5-phosphate in the cytosol_0. ATP:D-ribose 5-phosphotransferase (EC 2.7.1.15), encoded by Tepidimicrobiaceae_MAG_04__testmultiplegenomes.RAST.CDS.718.
- ribose-5-phosphate <=> D-Ribulose5-phosphate in the cytosol_0. D ribose 5 phosphate aldose ketose isomerase (EC 5.3.1.6), encoded by Tepidimicrobiaceae_MAG_04__testmultiplegenomes.RAST.CDS.348.
- D-Ribulose5-phosphate <=> D-Xylulose5-phosphate in the cytosol_0. D-Ribulose-5-phosphate 3-epimerase (EC 5.1.3.1), encoded by Tepidimicrobiaceae_MAG_04__testmultiplegenomes.RAST.CDS.1012 or Tepidimicrobiaceae_MAG_04__testmultiplegenomes.RAST.CDS.680.
- Glyceraldehyde3-phosphate + Sedoheptulose7-phosphate <=> ribose-5-phosphate + D-Xylulose5-phosphate in the cytosol_0. Sedoheptulose 7 phosphate D glyceraldehyde 3 phosphate glycolaldehyde transferase (EC 2.2.1.1), encoded by Tepidimicrobiaceae_MAG_04__testmultiplegenomes.RAST.CDS.1490 or Tepidimicrobiaceae_MAG_04__testmultiplegenomes.RAST.CDS.1489.
- ATP + ribose-5-phosphate <=> AMP + H+ + PRPP in the cytosol_0. ATP D ribose 5 phosphate diphosphotransferase (EC 2.7.6.1), encoded by Tepidimicrobiaceae_MAG_04__testmultiplegenomes.RAST.CDS.1004.
- deoxyribose-5-phosphate <=> Acetaldehyde + Glyceraldehyde3-phosphate in the cytosol_0. 2 deoxy D ribose 5 phosphate acetaldehyde lyase D glyceraldehyde 3 phosphate forming (EC 4.1.2.4), encoded by Tepidimicrobiaceae_MAG_04__testmultiplegenomes.RAST.CDS.1177.
- Glyceraldehyde3-phosphate + Sedoheptulose7-phosphate <=> D-fructose-6-phosphate + D-Erythrose4-phosphate in the cytosol_0. sedoheptulose 7 phosphate D glyceraldehyde 3 phosphate glyceronetransferase (EC 2.2.1.2), encoded by Tepidimicrobiaceae_MAG_04__testmultiplegenomes.RAST.CDS.524.
- ADP + H+ + deoxyribose-5-phosphate <=> ATP + Thyminose in the cytosol_0. Deoxyribokinase (EC 2.7.1.15), encoded by Tepidimicrobiaceae_MAG_04__testmultiplegenomes.RAST.CDS.718.

Genes: Tepidimicrobiaceae_MAG_04__testmultiplegenomes.RAST.CDS.348, Tepidimicrobiaceae_MAG_04__testmultiplegenomes.RAST.CDS.1012, Tepidimicrobiaceae_MAG_04__testmultiplegenomes.RAST.CDS.680, Tepidimicrobiaceae_MAG_04__testmultiplegenomes.RAST.CDS.524, Tepidimicrobiaceae_MAG_04__testmultiplegenomes.RAST.CDS.1004, Tepidimicrobiaceae_MAG_04__testmultiplegenomes.RAST.CDS.1490, Tepidimicrobiaceae_MAG_04__testmultiplegenomes.RAST.CDS.1489, Tepidimicrobiaceae_MAG_04__testmultiplegenomes.RAST.CDS.718, Tepidimicrobiaceae_MAG_04__testmultiplegenomes.RAST.CDS.1177